One subsystem of AGORA 1.03 Acinetobacter junii SH205, a genome-scale metabolic model of Acinetobacter junii SH205: 8 reactions and 8 genes.

- acetoacetate + ATP + CoA => Acetoacetyl-CoA + AMP + Diphosphate in the cytosol. Acetoacetyl Coenzyme A:Acetate Coa-Transferase (EC 6.2.1.16), encoded by 575587.3.peg.2459.
- ATP + CoA + propionate => ADP + phosphate + Propanoyl-CoA in the cytosol. Acetate Coenzyme A Ligase (ADP-Forming) (EC 6.2.1.13), encoded by 575587.3.peg.1835.
- H2O + Oxaloacetate + Propanoyl-CoA => 2-methylcitrate(3-) + CoA + H+ in the cytosol. 2-Methylcitrate Synthase (EC 2.3.3.5), encoded by 575587.3.peg.2892.
- 2-methylcitrate(3-) => (Z)-but-2-ene-1,2,3-tricarboxylate + H2O in the cytosol. 2-methylcitrate dehydratase (EC 4.2.1.79), encoded by 575587.3.peg.2893.
- (Z)-but-2-ene-1,2,3-tricarboxylate + H2O <=> (2S,3R)-3-hydroxybutane-1,2,3-tricarboxylate in the cytosol. 2-Methylisocitrate Dehydratase (EC 4.2.1.99), encoded by 575587.3.peg.667.
- (2S,3R)-3-hydroxybutane-1,2,3-tricarboxylate <=> pyruvate + Succinate in the cytosol. methylisocitrate lyase (EC 4.1.3.30), encoded by 575587.3.peg.2891.
- phosphate + Propanoyl-CoA => CoA + Propanoyl phosphate in the cytosol. Phosphate acetyltransferase (EC 2.3.1.222, 2.3.1.8), encoded by 575587.3.peg.1821.
- ADP + Propanoyl phosphate <=> ATP + propionate in the cytosol. Propionate kinase (EC 2.7.2.15), encoded by 575587.3.peg.1820.

Subsystem: Propanoate metabolism